Metabolic pathways - Stutzerimonas kunmingensis (part 2 of 8)
KEGG pathway pkg01100
Organism: Stutzerimonas kunmingensis (Prokaryotes > Bacteria > other Gammaproteobacteria > Stutzerimonas)
The steps and any description are KEGG's general ones. This genome's genes are matched to them by orthology.

Heme biosynthesis, plants and bacteria, glutamate => heme (module M00121, complete in this genome):
Step 3: (S)-4-Amino-5-oxopentanoate <=> 5-Aminolevulinate. 5-Aminolevulinate <=> (S)-4-Amino-5-oxopentanoate (R02272, EC 5.4.3.8). Catalysed by glutamate-1-semialdehyde 2,1-aminomutase: hemL (LW136_02595).
Step 4: 5-Aminolevulinate <=> Porphobilinogen. 2 5-Aminolevulinate <=> Porphobilinogen + 2 H2O (R00036, EC 4.2.1.24). Catalysed by porphobilinogen synthase: hemB (LW136_19540).
Step 5: Porphobilinogen <=> Hydroxymethylbilane. 4 Porphobilinogen + H2O <=> Hydroxymethylbilane + 4 Ammonia (R00084, EC 2.5.1.61). Catalysed by hydroxymethylbilane synthase: hemC (LW136_19620).
Step 6: Hydroxymethylbilane <=> Uroporphyrinogen III. Hydroxymethylbilane <=> Uroporphyrinogen III + H2O (R03165, EC 4.2.1.75). Catalysed by uroporphyrinogen-III synthase: LW136_19615.
Step 7: Uroporphyrinogen III <=> Coproporphyrinogen III. Uroporphyrinogen III <=> Coproporphyrinogen III + 4 CO2 (R03197, EC 4.1.1.37). Catalysed by uroporphyrinogen decarboxylase: hemE (LW136_19420).
Step 8: Coproporphyrinogen III <=> Protoporphyrinogen IX. Coproporphyrinogen III + Oxygen <=> Protoporphyrinogen IX + 2 CO2 + 2 H2O (R03220, EC 1.3.3.3). Catalysed by coproporphyrinogen III oxidase: hemF (LW136_00135). Alternatively: Coproporphyrinogen III + 2 S-Adenosyl-L-methionine <=> Protoporphyrinogen IX + 2 CO2 + 2 L-Methionine + 2 5'-Deoxyadenosine (R06895, EC 1.3.98.3). Catalysed by oxygen-independent coproporphyrinogen III oxidase: hemN (LW136_10340), LW136_10985, hemN (LW136_11915).
Step 9: Protoporphyrinogen IX <=> Protoporphyrin. Protoporphyrinogen IX + 3 Acceptor <=> Protoporphyrin + 3 Reduced acceptor (R12605, EC 1.3.99.-). Catalysed by protoporphyrinogen IX oxidase: LW136_10460, hemJ (LW136_18945).
Step 10: Protoporphyrin <=> Heme. Protoporphyrin + Fe2+ <=> Heme + 2 H+ (R00310, EC 4.98.1.1). Catalysed by protoporphyrin/coproporphyrin ferrochelatase: hemH (LW136_11040).

Histidine biosynthesis, PRPP => histidine (module M00026, complete in this genome):
Step 1: 5-Phospho-alpha-D-ribose 1-diphosphate <=> 1-(5-Phospho-D-ribosyl)-ATP. 1-(5-Phospho-D-ribosyl)-ATP + Diphosphate <=> ATP + 5-Phospho-alpha-D-ribose 1-diphosphate (R01071, EC 2.4.2.17). Catalysed by ATP phosphoribosyltransferase: hisG (LW136_17055); ATP phosphoribosyltransferase regulatory subunit: LW136_02990.
Step 2: 1-(5-Phospho-D-ribosyl)-ATP <=> Phosphoribosyl-AMP. 1-(5-Phospho-D-ribosyl)-ATP + H2O <=> Phosphoribosyl-AMP + Diphosphate (R04035, EC 3.6.1.31). Catalysed by phosphoribosyl-ATP pyrophosphohydrolase: LW136_20570.
Step 3: Phosphoribosyl-AMP <=> 5-(5-Phospho-D-ribosylaminoformimino)-1-(5-phosphoribosyl)-imidazole-4-carboxamide. Phosphoribosyl-AMP + H2O <=> 5-(5-Phospho-D-ribosylaminoformimino)-1-(5-phosphoribosyl)-imidazole-4-carboxamide (R04037, EC 3.5.4.19). Catalysed by phosphoribosyl-AMP cyclohydrolase: hisI (LW136_20565).
Step 4: 5-(5-Phospho-D-ribosylaminoformimino)-1-(5-phosphoribosyl)-imidazole-4-carboxamide <=> N-(5'-Phospho-D-1'-ribulosylformimino)-5-amino-1-(5''-phospho-D-ribosyl)-4-imidazolecarboxamide (R04640, EC 5.3.1.16). Catalysed by phosphoribosylformimino-5-aminoimidazole carboxamide ribotide isomerase: hisA (LW136_00840).
Step 5: N-(5'-Phospho-D-1'-ribulosylformimino)-5-amino-1-(5''-phospho-D-ribosyl)-4-imidazolecarboxamide <=> D-erythro-1-(Imidazol-4-yl)glycerol 3-phosphate. N-(5'-Phospho-D-1'-ribulosylformimino)-5-amino-1-(5''-phospho-D-ribosyl)-4-imidazolecarboxamide + L-Glutamine <=> D-erythro-1-(Imidazol-4-yl)glycerol 3-phosphate + 1-(5'-Phosphoribosyl)-5-amino-4-imidazolecarboxamide + L-Glutamate (R04558, EC 4.3.2.10). Catalysed by imidazole glycerol-phosphate synthase subunit HisF: hisF (LW136_00845), LW136_14065; imidazole glycerol-phosphate synthase subunit HisH: hisH (LW136_00830), hisH (LW136_14070).
Step 6: D-erythro-1-(Imidazol-4-yl)glycerol 3-phosphate <=> 3-(Imidazol-4-yl)-2-oxopropyl phosphate. D-erythro-1-(Imidazol-4-yl)glycerol 3-phosphate <=> 3-(Imidazol-4-yl)-2-oxopropyl phosphate + H2O (R03457, EC 4.2.1.19). Catalysed by imidazoleglycerol-phosphate dehydratase: hisB (LW136_00825).
Step 7: 3-(Imidazol-4-yl)-2-oxopropyl phosphate <=> L-Histidinol phosphate. L-Histidinol phosphate + 2-Oxoglutarate <=> 3-(Imidazol-4-yl)-2-oxopropyl phosphate + L-Glutamate (R03243, EC 2.6.1.9). Catalysed by histidinol-phosphate aminotransferase: hisC (LW136_13055), hisC (LW136_17045).
Step 8: L-Histidinol phosphate <=> L-Histidinol. L-Histidinol phosphate + H2O <=> L-Histidinol + Orthophosphate (R03013, EC 3.1.3.15). Catalysed by histidinol-phosphatase: hisN (LW136_17645); histidinol-phosphatase: LW136_20205.
Step 9: L-Histidinol <=> L-Histidinal. L-Histidinol + NAD+ <=> L-Histidinal + NADH + H+ (R03012, EC 1.1.1.23). Catalysed by histidinol dehydrogenase: hisD (LW136_17050).
Step 10: L-Histidinal <=> L-Histidine. L-Histidinal + H2O + NAD+ <=> L-Histidine + NADH + H+ (R01163, EC 1.1.1.23). Catalysed by histidinol dehydrogenase: hisD.

Glycolysis (Embden-Meyerhof pathway), glucose => pyruvate (module M00001, complete in this genome):
Step 1: alpha-D-Glucose <=> alpha-D-Glucose 6-phosphate. ATP + alpha-D-Glucose <=> ADP + alpha-D-Glucose 6-phosphate (R01786, EC 2.7.1.2). Catalysed by glucokinase: LW136_13725, LW136_15095.
Step 2: alpha-D-Glucose 6-phosphate <=> D-Fructose 6-phosphate (R13199, EC 5.3.1.9). Catalysed by glucose-6-phosphate isomerase: pgi (LW136_04755).
Step 3: D-Fructose 6-phosphate <=> D-Fructose 1,6-bisphosphate. ATP + D-Fructose 6-phosphate <=> ADP + D-Fructose 1,6-bisphosphate (R00756, EC 2.7.1.11). Catalysed by 6-phosphofructokinase 2: LW136_13525.
Step 4: D-Fructose 1,6-bisphosphate <=> Glycerone phosphate + D-Glyceraldehyde 3-phosphate (R01068, EC 4.1.2.13). Catalysed by fructose-bisphosphate aldolase, class II: fba (LW136_01700).
Step 5: Glycerone phosphate <=> D-Glyceraldehyde 3-phosphate. D-Glyceraldehyde 3-phosphate <=> Glycerone phosphate (R01015, EC 5.3.1.1). Catalysed by triosephosphate isomerase (TIM): tpiA (LW136_04670).
Step 6: D-Glyceraldehyde 3-phosphate <=> 3-Phospho-D-glyceroyl phosphate. D-Glyceraldehyde 3-phosphate + Orthophosphate + NAD+ <=> 3-Phospho-D-glyceroyl phosphate + NADH + H+ (R01061, EC 1.2.1.12). Catalysed by glyceraldehyde 3-phosphate dehydrogenase (phosphorylating): LW136_15035, gap (LW136_19790).
Step 7: 3-Phospho-D-glyceroyl phosphate <=> 3-Phospho-D-glycerate. ATP + 3-Phospho-D-glycerate <=> ADP + 3-Phospho-D-glyceroyl phosphate (R01512, EC 2.7.2.3). Catalysed by phosphoglycerate kinase: LW136_01685.
Step 8: 3-Phospho-D-glycerate <=> 2-Phospho-D-glycerate. 2-Phospho-D-glycerate <=> 3-Phospho-D-glycerate (R01518, EC 5.4.2.12). Catalysed by 2,3-bisphosphoglycerate-independent phosphoglycerate mutase: gpmI (LW136_00875).
Step 9: 2-Phospho-D-glycerate <=> Phosphoenolpyruvate. 2-Phospho-D-glycerate <=> Phosphoenolpyruvate + H2O (R00658, EC 4.2.1.11). Catalysed by enolase 1/2/3: eno (LW136_08700).
Step 10: Phosphoenolpyruvate <=> Pyruvate. ATP + Pyruvate <=> ADP + Phosphoenolpyruvate (R00200, EC 2.7.1.40). Catalysed by pyruvate kinase: pyk (LW136_16530).

Lysine biosynthesis, succinyl-DAP pathway, aspartate => lysine (module M00016, complete in this genome):
Step 1: L-Aspartate <=> 4-Phospho-L-aspartate. ATP + L-Aspartate <=> ADP + 4-Phospho-L-aspartate (R00480, EC 2.7.2.4). Catalysed by aspartate kinase: LW136_07790, LW136_21420.
Step 2: 4-Phospho-L-aspartate <=> L-Aspartate 4-semialdehyde. L-Aspartate 4-semialdehyde + Orthophosphate + NADP+ <=> 4-Phospho-L-aspartate + NADPH + H+ (R02291, EC 1.2.1.11). Catalysed by aspartate-semialdehyde dehydrogenase: asd (LW136_10115).
Step 3: L-Aspartate 4-semialdehyde <=> (2S,4S)-4-Hydroxy-2,3,4,5-tetrahydrodipicolinate. L-Aspartate 4-semialdehyde + Pyruvate <=> (2S,4S)-4-Hydroxy-2,3,4,5-tetrahydrodipicolinate + H2O (R10147, EC 4.3.3.7). Catalysed by 4-hydroxy-tetrahydrodipicolinate synthase: dapA (LW136_15610).
Step 4: (2S,4S)-4-Hydroxy-2,3,4,5-tetrahydrodipicolinate <=> 2,3,4,5-Tetrahydrodipicolinate. 2,3,4,5-Tetrahydrodipicolinate + NAD+ + H2O <=> (2S,4S)-4-Hydroxy-2,3,4,5-tetrahydrodipicolinate + NADH + H+ (R04198, EC 1.17.1.8). Catalysed by 4-hydroxy-tetrahydrodipicolinate reductase: dapB (LW136_04625). Alternatively: 2,3,4,5-Tetrahydrodipicolinate + NADP+ + H2O <=> (2S,4S)-4-Hydroxy-2,3,4,5-tetrahydrodipicolinate + NADPH + H+ (R04199, EC 1.17.1.8). Catalysed by 4-hydroxy-tetrahydrodipicolinate reductase: dapB.
Step 5: 2,3,4,5-Tetrahydrodipicolinate <=> N-Succinyl-2-L-amino-6-oxoheptanedioate. Succinyl-CoA + 2,3,4,5-Tetrahydrodipicolinate + H2O <=> CoA + N-Succinyl-2-L-amino-6-oxoheptanedioate (R04365, EC 2.3.1.117). Catalysed by 2,3,4,5-tetrahydropyridine-2,6-dicarboxylate N-succinyltransferase: dapD (LW136_15860).
Step 6: N-Succinyl-2-L-amino-6-oxoheptanedioate <=> N-Succinyl-LL-2,6-diaminoheptanedioate. N-Succinyl-LL-2,6-diaminoheptanedioate + 2-Oxoglutarate <=> N-Succinyl-2-L-amino-6-oxoheptanedioate + L-Glutamate (R04475, EC 2.6.1.17). Catalysed by acetylornithine/N-succinyldiaminopimelate aminotransferase: LW136_21180; N-succinyldiaminopimelate aminotransferase: dapC (LW136_15835).
Step 7: N-Succinyl-LL-2,6-diaminoheptanedioate <=> LL-2,6-Diaminoheptanedioate. N-Succinyl-LL-2,6-diaminoheptanedioate + H2O <=> Succinate + LL-2,6-Diaminoheptanedioate (R02734, EC 3.5.1.18). Catalysed by succinyl-diaminopimelate desuccinylase: dapE (LW136_09250).
Step 8: LL-2,6-Diaminoheptanedioate <=> meso-2,6-Diaminoheptanedioate (R02735, EC 5.1.1.7). Catalysed by diaminopimelate epimerase: dapF (LW136_19695).
Step 9: meso-2,6-Diaminoheptanedioate <=> L-Lysine. meso-2,6-Diaminoheptanedioate <=> L-Lysine + CO2 (R00451, EC 4.1.1.20). Catalysed by diaminopimelate decarboxylase: lysA (LW136_19690).

Cobalamin biosynthesis, cobyrinate a,c-diamide => cobalamin (module M00122, complete in this genome):
Step 1: Cob(II)yrinate a,c diamide <=> Adenosyl cobyrinate a,c diamide. 2 ATP + 2 Cob(II)yrinate a,c diamide + [Reduced NADPH---hemoprotein reductase] <=> 2 Triphosphate + 2 Adenosyl cobyrinate a,c diamide + [Oxidized NADPH---hemoprotein reductase] (R12184, EC 2.5.1.17). Catalysed by cob(I)alamin adenosyltransferase: LW136_05440; cob(I)alamin adenosyltransferase: cobO (LW136_07660).
Step 2: Adenosyl cobyrinate a,c diamide <=> Adenosyl cobyrinate hexaamide. Adenosyl cobyrinate a,c diamide + 4 L-Glutamine + 4 ATP + 4 H2O <=> Adenosyl cobyrinate hexaamide + 4 L-Glutamate + 4 Orthophosphate + 4 ADP (R05225, EC 6.3.5.10). Catalysed by adenosylcobyric acid synthase: LW136_07690.
Step 3: Adenosyl cobyrinate hexaamide <=> Adenosyl cobinamide. ATP + Adenosyl cobyrinate hexaamide + (R)-1-Aminopropan-2-ol <=> ADP + Orthophosphate + Adenosyl cobinamide (R07302, EC 6.3.1.10). Catalysed by cobalamin biosynthesis protein CobC: cobD (LW136_07685); adenosylcobinamide-phosphate synthase: cbiB (LW136_07680).
Step 4: Adenosyl cobinamide <=> Adenosyl cobinamide phosphate. Adenosyl cobinamide + ATP <=> Adenosyl cobinamide phosphate + ADP (R05221, EC 2.7.1.156). Catalysed by adenosylcobinamide kinase / adenosylcobinamide-phosphate guanylyltransferase: cobU (LW136_07695). Alternatively: Adenosyl cobinamide + GTP <=> Adenosyl cobinamide phosphate + GDP (R06558, EC 2.7.1.156). Catalysed by adenosylcobinamide kinase / adenosylcobinamide-phosphate guanylyltransferase: cobU.
- Alternative to steps 3-4: Adenosyl cobyrinate hexaamide <=> Adenosyl cobinamide phosphate. Adenosyl cobyrinate hexaamide + D-1-Aminopropan-2-ol O-phosphate + ATP <=> Adenosyl cobinamide phosphate + ADP + Orthophosphate (R06529, EC 6.3.1.10). Catalysed by cobalamin biosynthesis protein CobC: cobD; adenosylcobinamide-phosphate synthase: cbiB.
Step 5: Adenosyl cobinamide phosphate <=> Adenosine-GDP-cobinamide. Adenosyl cobinamide phosphate + GTP <=> Adenosine-GDP-cobinamide + Diphosphate (R05222, EC 2.7.7.62). Catalysed by adenosylcobinamide kinase / adenosylcobinamide-phosphate guanylyltransferase: cobU.
Step 6: New starting compound: Dimethylbenzimidazole <=> N1-(5-Phospho-alpha-D-ribosyl)-5,6-dimethylbenzimidazole. Nicotinate D-ribonucleotide + Dimethylbenzimidazole <=> Nicotinate + N1-(5-Phospho-alpha-D-ribosyl)-5,6-dimethylbenzimidazole + H+ (R04148, EC 2.4.2.21). Catalysed by nicotinate-nucleotide--dimethylbenzimidazole phosphoribosyltransferase: cobT (LW136_07700).
Step 7: N1-(5-Phospho-alpha-D-ribosyl)-5,6-dimethylbenzimidazole <=> alpha-Ribazole. N1-(5-Phospho-alpha-D-ribosyl)-5,6-dimethylbenzimidazole + H2O <=> alpha-Ribazole + Orthophosphate (R04594, EC 3.1.3.73). Catalysed by alpha-ribazole phosphatase: LW136_07705.
Step 8: Adenosine-GDP-cobinamide + alpha-Ribazole <=> Cobamide coenzyme. Cobamide coenzyme + GMP <=> Adenosine-GDP-cobinamide + alpha-Ribazole (R05223, EC 2.7.8.26). Catalysed by adenosylcobinamide-GDP ribazoletransferase: LW136_07710.

Pimeloyl-ACP biosynthesis, BioC-BioH pathway, malonyl-ACP => pimeloyl-ACP (module M00572, complete in this genome):
Step 1: Malonyl-[acyl-carrier protein] <=> Malonyl-[acp] methyl ester. S-Adenosyl-L-methionine + Malonyl-[acyl-carrier protein] <=> S-Adenosyl-L-homocysteine + Malonyl-[acp] methyl ester (R09543, EC 2.1.1.197). Catalysed by malonyl-CoA O-methyltransferase: bioC (LW136_02115).
Step 2: Malonyl-[acp] methyl ester <=> 3-Ketoglutaryl-[acp] methyl ester. Malonyl-[acp] methyl ester + Malonyl-[acyl-carrier protein] <=> 3-Ketoglutaryl-[acp] methyl ester + CO2 + Acyl-carrier protein (R10115, EC 2.3.1.179, 2.3.1.41). Catalysed by 3-oxoacyl-[acyl-carrier-protein] synthase I: fabB, LW136_19380; 3-oxoacyl-[acyl-carrier-protein] synthase II: fabF, LW136_19395.
Step 3: 3-Ketoglutaryl-[acp] methyl ester <=> 3-Hydroxyglutaryl-[acp] methyl ester. 3-Ketoglutaryl-[acp] methyl ester + NADPH + H+ <=> 3-Hydroxyglutaryl-[acp] methyl ester + NADP+ (R10116, EC 1.1.1.100). Catalysed by 3-oxoacyl-[acyl-carrier protein] reductase: LW136_05485, fabG.
Step 4: 3-Hydroxyglutaryl-[acp] methyl ester <=> Enoylglutaryl-[acp] methyl ester. 3-Hydroxyglutaryl-[acp] methyl ester <=> Enoylglutaryl-[acp] methyl ester + H2O (R10117, EC 4.2.1.59). Catalysed by 3-hydroxyacyl-[acyl-carrier-protein] dehydratase: fabZ.
Step 5: Enoylglutaryl-[acp] methyl ester <=> Glutaryl-[acp] methyl ester. Enoylglutaryl-[acp] methyl ester + NADPH + H+ <=> Glutaryl-[acp] methyl ester + NADP+ (R10118, EC 1.3.1.10). Catalysed by enoyl-[acyl-carrier protein] reductase I: fabI.
Step 6: Glutaryl-[acp] methyl ester <=> 3-Ketopimeloyl-[acp] methyl ester. Glutaryl-[acp] methyl ester + Malonyl-[acyl-carrier protein] <=> 3-Ketopimeloyl-[acp] methyl ester + CO2 + Acyl-carrier protein (R10119, EC 2.3.1.179, 2.3.1.41). Catalysed by 3-oxoacyl-[acyl-carrier-protein] synthase I: fabB, LW136_19380; 3-oxoacyl-[acyl-carrier-protein] synthase II: fabF, LW136_19395.
Step 7: 3-Ketopimeloyl-[acp] methyl ester <=> 3-Hydroxypimeloyl-[acp] methyl ester. 3-Ketopimeloyl-[acp] methyl ester + NADPH + H+ <=> 3-Hydroxypimeloyl-[acp] methyl ester + NADP+ (R10120, EC 1.1.1.100). Catalysed by 3-oxoacyl-[acyl-carrier protein] reductase: LW136_05485, fabG.
Step 8: 3-Hydroxypimeloyl-[acp] methyl ester <=> Enoylpimeloyl-[acp] methyl ester. 3-Hydroxypimeloyl-[acp] methyl ester <=> Enoylpimeloyl-[acp] methyl ester + H2O (R10121, EC 4.2.1.59). Catalysed by 3-hydroxyacyl-[acyl-carrier-protein] dehydratase: fabZ.
Step 9: Enoylpimeloyl-[acp] methyl ester <=> Pimeloyl-[acyl-carrier protein] methyl ester. Enoylpimeloyl-[acp] methyl ester + NADPH + H+ <=> Pimeloyl-[acyl-carrier protein] methyl ester + NADP+ (R10122, EC 1.3.1.10). Catalysed by enoyl-[acyl-carrier protein] reductase I: fabI.
Step 10: Pimeloyl-[acyl-carrier protein] methyl ester <=> Pimeloyl-[acyl-carrier protein]. Pimeloyl-[acyl-carrier protein] methyl ester + H2O <=> Pimeloyl-[acyl-carrier protein] + Methanol (R09725, EC 3.1.1.85). Catalysed by pimeloyl-[acyl-carrier protein] methyl ester esterase: LW136_02110.

Riboflavin biosynthesis, plants and bacteria, GTP => riboflavin/FMN/FAD (module M00125, complete in this genome):
Step 1: GTP <=> 2,5-Diamino-6-(5-phospho-D-ribosylamino)pyrimidin-4(3H)-one. GTP + 4 H2O <=> Formate + 2,5-Diamino-6-(5-phospho-D-ribosylamino)pyrimidin-4(3H)-one + 2 Orthophosphate (R00425, EC 3.5.4.25). Catalysed by GTP cyclohydrolase II: ribA (LW136_18465); 3,4-dihydroxy 2-butanone 4-phosphate synthase / GTP cyclohydrolase II: LW136_18495.
Step 2: 2,5-Diamino-6-(5-phospho-D-ribosylamino)pyrimidin-4(3H)-one <=> 5-Amino-6-(5'-phosphoribosylamino)uracil. 2,5-Diamino-6-(5-phospho-D-ribosylamino)pyrimidin-4(3H)-one + H2O <=> 5-Amino-6-(5'-phosphoribosylamino)uracil + Ammonia (R03459, EC 3.5.4.26). Catalysed by diaminohydroxyphosphoribosylaminopyrimidine deaminase / 5-amino-6-(5-phosphoribosylamino)uracil reductase: ribD (LW136_18505).
Step 3: 5-Amino-6-(5'-phosphoribosylamino)uracil <=> 5-Amino-6-(5'-phospho-D-ribitylamino)uracil. 5-Amino-6-(5'-phospho-D-ribitylamino)uracil + NADP+ <=> 5-Amino-6-(5'-phosphoribosylamino)uracil + NADPH + H+ (R03458, EC 1.1.1.193). Catalysed by diaminohydroxyphosphoribosylaminopyrimidine deaminase / 5-amino-6-(5-phosphoribosylamino)uracil reductase: ribD.
Step 4: 5-Amino-6-(5'-phospho-D-ribitylamino)uracil <=> 5-Amino-6-(1-D-ribitylamino)uracil. 5-Amino-6-(5'-phospho-D-ribitylamino)uracil + H2O <=> 5-Amino-6-(1-D-ribitylamino)uracil + Orthophosphate (R07280, EC 3.1.3.104). Catalysed by FMN hydrolase / 5-amino-6-(5-phospho-D-ribitylamino)uracil phosphatase: LW136_19710.
Step 5: New starting compound: D-Ribulose 5-phosphate <=> L-3,4-Dihydroxybutan-2-one 4-phosphate. D-Ribulose 5-phosphate <=> L-3,4-Dihydroxybutan-2-one 4-phosphate + Formate (R07281, EC 4.1.99.12). Catalysed by 3,4-dihydroxy 2-butanone 4-phosphate synthase / GTP cyclohydrolase II: LW136_18495.
Step 6: 5-Amino-6-(1-D-ribitylamino)uracil + L-3,4-Dihydroxybutan-2-one 4-phosphate <=> 6,7-Dimethyl-8-(D-ribityl)lumazine. 5-Amino-6-(1-D-ribitylamino)uracil + L-3,4-Dihydroxybutan-2-one 4-phosphate <=> 6,7-Dimethyl-8-(D-ribityl)lumazine + 2 H2O + Orthophosphate (R04457, EC 2.5.1.78). Catalysed by 6,7-dimethyl-8-ribityllumazine synthase: ribE (LW136_18490).
Step 7: 6,7-Dimethyl-8-(D-ribityl)lumazine <=> Riboflavin. 2 6,7-Dimethyl-8-(D-ribityl)lumazine <=> Riboflavin + 5-Amino-6-(1-D-ribitylamino)uracil (R00066, EC 2.5.1.9). Catalysed by riboflavin synthase: LW136_18500.
Step 8: Riboflavin <=> FMN. ATP + Riboflavin <=> ADP + FMN (R00549, EC 2.7.1.26). Catalysed by riboflavin kinase / FMN adenylyltransferase: ribF (LW136_17470).
Step 9: FMN <=> FAD. ATP + FMN <=> Diphosphate + FAD (R00161, EC 2.7.7.2). Catalysed by riboflavin kinase / FMN adenylyltransferase: ribF.

Methionine salvage pathway (module M00034, complete in this genome):
Step 1: L-Methionine <=> S-Adenosyl-L-methionine. Orthophosphate + Diphosphate + S-Adenosyl-L-methionine <=> ATP + L-Methionine + H2O (R00177, EC 2.5.1.6). Catalysed by S-adenosylmethionine synthetase: metK (LW136_01650).
Step 2: S-Adenosyl-L-methionine <=> S-Adenosylmethioninamine. S-Adenosyl-L-methionine + H+ <=> S-Adenosylmethioninamine + CO2 (R00178, EC 4.1.1.50). Catalysed by S-adenosylmethionine decarboxylase: speD (LW136_18970).
Step 3: S-Adenosylmethioninamine <=> 5'-Methylthioadenosine. S-Adenosylmethioninamine + Putrescine <=> 5'-Methylthioadenosine + Spermidine (R01920, EC 2.5.1.16). Catalysed by spermidine synthase: speE (LW136_13630).
Step 4: 5'-Methylthioadenosine <=> 5-Methylthio-D-ribose. Reaction R01401. No gene is listed for this step.
Step 5: 5-Methylthio-D-ribose <=> S-Methyl-5-thio-D-ribose 1-phosphate. Reaction R04143. No gene is listed for this step.
- Alternative to steps 4-5: 5'-Methylthioadenosine <=> S-Methyl-5-thio-D-ribose 1-phosphate. 5'-Methylthioadenosine + Orthophosphate <=> Adenine + S-Methyl-5-thio-D-ribose 1-phosphate (R01402, EC 2.4.2.28). Catalysed by purine-nucleoside/S-methyl-5'-thioadenosine phosphorylase / adenosine deaminase: pgeF (LW136_03105).
Step 6: S-Methyl-5-thio-D-ribose 1-phosphate <=> S-Methyl-5-thio-D-ribulose 1-phosphate (R04420, EC 5.3.1.23). Catalysed by methylthioribose-1-phosphate isomerase: mtnA (LW136_13075).
Step 7: S-Methyl-5-thio-D-ribulose 1-phosphate <=> 2,3-Diketo-5-methylthiopentyl-1-phosphate. S-Methyl-5-thio-D-ribulose 1-phosphate <=> 2,3-Diketo-5-methylthiopentyl-1-phosphate + H2O (R07392, EC 4.2.1.109). Catalysed by methylthioribulose-1-phosphate dehydratase: LW136_13665.
Step 8: 2,3-Diketo-5-methylthiopentyl-1-phosphate <=> 2-Hydroxy-3-keto-5-methylthiopentenyl-1-phosphate. Reaction R07393. No gene is listed for this step.
Step 9: 2-Hydroxy-3-keto-5-methylthiopentenyl-1-phosphate <=> 1,2-Dihydroxy-5-(methylthio)pent-1-en-3-one. Reaction R07394. No gene is listed for this step.
- Alternative to steps 8-9: 2,3-Diketo-5-methylthiopentyl-1-phosphate <=> 1,2-Dihydroxy-5-(methylthio)pent-1-en-3-one. 2,3-Diketo-5-methylthiopentyl-1-phosphate + H2O <=> 1,2-Dihydroxy-5-(methylthio)pent-1-en-3-one + Orthophosphate (R07395, EC 3.1.3.77). Catalysed by enolase-phosphatase E1: mtnC (LW136_13655).
Step 10: 1,2-Dihydroxy-5-(methylthio)pent-1-en-3-one <=> 4-Methylthio-2-oxobutanoic acid. 1,2-Dihydroxy-5-(methylthio)pent-1-en-3-one + Oxygen <=> 4-Methylthio-2-oxobutanoic acid + Formate (R07364, EC 1.13.11.54). Catalysed by 1,2-dihydroxy-3-keto-5-methylthiopentene dioxygenase: LW136_13660.
Step 11: 4-Methylthio-2-oxobutanoic acid <=> L-Methionine. 4-Methylthio-2-oxobutanoic acid + L-Glutamate <=> L-Methionine + 2-Oxoglutarate (R07396, EC 2.6.1.57). Catalysed by aromatic-amino-acid transaminase: LW136_06195.

Ubiquinone biosynthesis, prokaryotes, chorismate (+ polyprenyl-PP) => ubiquinol (module M00117, complete in this genome):
Step 1: Chorismate <=> 4-Hydroxybenzoate. 4-Hydroxybenzoate + Pyruvate <=> Chorismate (R01302, EC 4.1.3.40). Catalysed by chorismate lyase: LW136_20100.
Step 2: 4-Hydroxybenzoate + all-trans-Polyprenyl diphosphate <=> 4-Hydroxy-3-polyprenylbenzoate. all-trans-Polyprenyl diphosphate + 4-Hydroxybenzoate <=> 4-Hydroxy-3-polyprenylbenzoate + Diphosphate (R05000, EC 2.5.1.39). Catalysed by 4-hydroxybenzoate polyprenyltransferase: ubiA (LW136_20105).
Step 3: 4-Hydroxy-3-polyprenylbenzoate <=> 2-Polyprenylphenol. 2-Polyprenylphenol + CO2 <=> 4-Hydroxy-3-polyprenylbenzoate (R04985, EC 4.1.1.98). Catalysed by 4-hydroxy-3-polyprenylbenzoate decarboxylase: ubiD (LW136_19515); flavin prenyltransferase: ubiX (LW136_02925).
Step 4: 2-Polyprenylphenol <=> 2-Polyprenyl-6-hydroxyphenol. 2-Polyprenylphenol + NADPH + H+ + Oxygen <=> 2-Polyprenyl-6-hydroxyphenol + NADP+ + H2O (R08768, EC 1.14.13.240). Catalysed by 2-polyprenylphenol 6-hydroxylase: LW136_00955.
Step 5: 2-Polyprenyl-6-hydroxyphenol <=> 2-Polyprenyl-6-methoxyphenol. 2-Polyprenyl-6-hydroxyphenol + S-Adenosyl-L-methionine <=> 2-Polyprenyl-6-methoxyphenol + S-Adenosyl-L-homocysteine (R08769, EC 2.1.1.222). Catalysed by 2-polyprenyl-6-hydroxyphenyl methylase / 3-demethylubiquinone-9 3-methyltransferase: ubiG (LW136_12970).
Step 6: 2-Polyprenyl-6-methoxyphenol <=> 2-Methoxy-6-all-trans-polyprenyl-1,4-benzoquinol. 2-Polyprenyl-6-methoxyphenol + Oxygen <=> 2-Methoxy-6-all-trans-polyprenyl-1,4-benzoquinol + H2O (R12658, EC 1.14.13.-). Catalysed by 2-octaprenyl-6-methoxyphenol hydroxylase: ubiH (LW136_00945).
Step 7: 2-Methoxy-6-all-trans-polyprenyl-1,4-benzoquinol <=> 5-Methoxy-2-methyl-3-(all-trans-polyprenyl)benzene-1,4-diol. S-Adenosyl-L-methionine + 2-Methoxy-6-all-trans-polyprenyl-1,4-benzoquinol <=> S-Adenosyl-L-homocysteine + 5-Methoxy-2-methyl-3-(all-trans-polyprenyl)benzene-1,4-diol (R09737, EC 2.1.1.201). Catalysed by demethylmenaquinone methyltransferase / 2-methoxy-6-polyprenyl-1,4-benzoquinol methylase: ubiE (LW136_20550).
Step 8: 5-Methoxy-2-methyl-3-(all-trans-polyprenyl)benzene-1,4-diol <=> 3-Demethylubiquinol. 5-Methoxy-2-methyl-3-(all-trans-polyprenyl)benzene-1,4-diol + Reduced acceptor + Oxygen <=> 3-Demethylubiquinol + Acceptor + H2O (R12067, EC 1.14.99.60). Catalysed by 3-demethoxyubiquinol 3-hydroxylase: coq7 (LW136_18965).
Step 9: 3-Demethylubiquinol <=> Ubiquinol. S-Adenosyl-L-methionine + 3-Demethylubiquinol <=> S-Adenosyl-L-homocysteine + Ubiquinol (R12657, EC 2.1.1.64). Catalysed by 2-polyprenyl-6-hydroxyphenyl methylase / 3-demethylubiquinone-9 3-methyltransferase: ubiG.

C5 isoprenoid biosynthesis, non-mevalonate pathway (module M00096, complete in this genome):
Step 1: D-Glyceraldehyde 3-phosphate + Pyruvate <=> 1-Deoxy-D-xylulose 5-phosphate. Pyruvate + D-Glyceraldehyde 3-phosphate <=> 1-Deoxy-D-xylulose 5-phosphate + CO2 (R05636, EC 2.2.1.7). Catalysed by 1-deoxy-D-xylulose-5-phosphate synthase: dxs (LW136_02815).
Step 2: 1-Deoxy-D-xylulose 5-phosphate <=> 2-C-Methyl-D-erythritol 4-phosphate. 2-C-Methyl-D-erythritol 4-phosphate + NADP+ <=> 1-Deoxy-D-xylulose 5-phosphate + NADPH + H+ (R05688, EC 1.1.1.267). Catalysed by 1-deoxy-D-xylulose-5-phosphate reductoisomerase: ispC (LW136_08630).
Step 3: 2-C-Methyl-D-erythritol 4-phosphate <=> 4-(Cytidine 5'-diphospho)-2-C-methyl-D-erythritol. 2-C-Methyl-D-erythritol 4-phosphate + CTP <=> 4-(Cytidine 5'-diphospho)-2-C-methyl-D-erythritol + Diphosphate (R05633, EC 2.7.7.60). Catalysed by 2-C-methyl-D-erythritol 4-phosphate cytidylyltransferase: ispD (LW136_08710).
Step 4: 4-(Cytidine 5'-diphospho)-2-C-methyl-D-erythritol <=> 2-Phospho-4-(cytidine 5'-diphospho)-2-C-methyl-D-erythritol. 4-(Cytidine 5'-diphospho)-2-C-methyl-D-erythritol + ATP <=> 2-Phospho-4-(cytidine 5'-diphospho)-2-C-methyl-D-erythritol + ADP (R05634, EC 2.7.1.148). Catalysed by 4-diphosphocytidyl-2-C-methyl-D-erythritol kinase: ispE (LW136_05295).
Step 5: 2-Phospho-4-(cytidine 5'-diphospho)-2-C-methyl-D-erythritol <=> 2-C-Methyl-D-erythritol 2,4-cyclodiphosphate. 2-Phospho-4-(cytidine 5'-diphospho)-2-C-methyl-D-erythritol <=> 2-C-Methyl-D-erythritol 2,4-cyclodiphosphate + CMP (R05637, EC 4.6.1.12). Catalysed by 2-C-methyl-D-erythritol 2,4-cyclodiphosphate synthase: ispF (LW136_08750).
Step 6: 2-C-Methyl-D-erythritol 2,4-cyclodiphosphate <=> 1-Hydroxy-2-methyl-2-butenyl 4-diphosphate. 2-C-Methyl-D-erythritol 2,4-cyclodiphosphate + 2 Reduced ferredoxin <=> 1-Hydroxy-2-methyl-2-butenyl 4-diphosphate + H2O + 2 Oxidized ferredoxin (R08689, EC 1.17.7.1). Catalysed by (E)-4-hydroxy-3-methylbut-2-enyl-diphosphate synthase: ispG (LW136_06045). Alternatively: 1-Hydroxy-2-methyl-2-butenyl 4-diphosphate + H2O + Oxidized flavodoxin <=> 2-C-Methyl-D-erythritol 2,4-cyclodiphosphate + Reduced flavodoxin (R10859, EC 1.17.7.3). Catalysed by (E)-4-hydroxy-3-methylbut-2-enyl-diphosphate synthase: ispG.
Step 7: 1-Hydroxy-2-methyl-2-butenyl 4-diphosphate <=> Isopentenyl diphosphate. 1-Hydroxy-2-methyl-2-butenyl 4-diphosphate + 2 Reduced ferredoxin + 2 H+ <=> Isopentenyl diphosphate + 2 Oxidized ferredoxin + H2O (R05884, EC 1.17.7.4). Catalysed by 4-hydroxy-3-methylbut-2-en-1-yl diphosphate reductase: ispH (LW136_17450).
Step 8: Isopentenyl diphosphate <=> Dimethylallyl diphosphate (R01123, EC 5.3.3.2). Catalysed by isopentenyl-diphosphate Delta-isomerase: fni (LW136_02050).

Deoxyribonucleotide biosynthesis, ADP/GDP/CDP/UDP => dATP/dGTP/dCTP/dUTP (module M00053, complete in this genome):
Step 1: ADP <=> dADP. dADP + Thioredoxin disulfide + H2O <=> Thioredoxin + ADP (R02017, EC 1.17.4.1). Catalysed by ribonucleoside-diphosphate reductase alpha chain: LW136_09150, LW136_21815; ribonucleoside-diphosphate reductase beta chain: LW136_09145.
Step 2: dADP <=> dATP. ATP + dADP <=> ADP + dATP (R01137, EC 2.7.4.6). Catalysed by nucleoside-diphosphate kinase: ndk (LW136_06025).
Step 3: New starting compound: GDP <=> dGDP. dGDP + Thioredoxin disulfide + H2O <=> GDP + Thioredoxin (R02019, EC 1.17.4.1). Catalysed by ribonucleoside-diphosphate reductase alpha chain: LW136_09150, LW136_21815; ribonucleoside-diphosphate reductase beta chain: LW136_09145.
Step 4: dGDP <=> dGTP. ATP + dGDP <=> ADP + dGTP (R01857, EC 2.7.4.6). Catalysed by nucleoside-diphosphate kinase: ndk.
Step 5: New starting compound: CDP <=> dCDP. dCDP + Thioredoxin disulfide + H2O <=> Thioredoxin + CDP (R02024, EC 1.17.4.1). Catalysed by ribonucleoside-diphosphate reductase alpha chain: LW136_09150, LW136_21815; ribonucleoside-diphosphate reductase beta chain: LW136_09145.
Step 6: dCDP <=> dCTP. ATP + dCDP <=> ADP + dCTP (R02326, EC 2.7.4.6). Catalysed by nucleoside-diphosphate kinase: ndk.
Step 7: New starting compound: UDP <=> dUDP. dUDP + Thioredoxin disulfide + H2O <=> Thioredoxin + UDP (R02018, EC 1.17.4.1). Catalysed by ribonucleoside-diphosphate reductase alpha chain: LW136_09150, LW136_21815; ribonucleoside-diphosphate reductase beta chain: LW136_09145.
Step 8: dUDP <=> dUTP. ATP + dUDP <=> ADP + dUTP (R02331, EC 2.7.4.6). Catalysed by nucleoside-diphosphate kinase: ndk.

Gluconeogenesis, oxaloacetate => fructose-6P (module M00003, complete in this genome):
Step 1: Oxaloacetate <=> Phosphoenolpyruvate. ATP + Oxaloacetate <=> ADP + Phosphoenolpyruvate + CO2 (R00341, EC 4.1.1.49). Catalysed by phosphoenolpyruvate carboxykinase (ATP): LW136_20790.
Step 2: Phosphoenolpyruvate <=> 2-Phospho-D-glycerate. Reaction R00658 (eno), as in step 9 of module M00001.
Step 3: 2-Phospho-D-glycerate <=> 3-Phospho-D-glycerate. Reaction R01518 (gpmI), as in step 8 of module M00001.
Step 4: 3-Phospho-D-glycerate <=> 3-Phospho-D-glyceroyl phosphate. Reaction R01512 (LW136_01685), as in step 7 of module M00001.
Step 5: 3-Phospho-D-glyceroyl phosphate <=> D-Glyceraldehyde 3-phosphate. Reaction R01061 (LW136_15035, gap), as in step 6 of module M00001.
Step 6: D-Glyceraldehyde 3-phosphate <=> Glycerone phosphate. Reaction R01015 (tpiA), as in step 5 of module M00001.
Step 7: Glycerone phosphate + D-Glyceraldehyde 3-phosphate <=> D-Fructose 1,6-bisphosphate. Reaction R01068 (fba), as in step 4 of module M00001.
Step 8: D-Fructose 1,6-bisphosphate <=> D-Fructose 6-phosphate. D-Fructose 1,6-bisphosphate + H2O <=> D-Fructose 6-phosphate + Orthophosphate (R00762, EC 3.1.3.11). Catalysed by fructose-1,6-bisphosphatase I: LW136_20630.

Benzoate degradation, benzoate => catechol / methylbenzoate => methylcatechol (module M00551, complete in this genome):
Step 1: Benzoate <=> (1R,6S)-1,6-Dihydroxycyclohexa-2,4-diene-1-carboxylate. Benzoate + NADH + H+ + Oxygen <=> (1R,6S)-1,6-Dihydroxycyclohexa-2,4-diene-1-carboxylate + NAD+ (R05621, EC 1.14.12.10). Catalysed by benzoate/toluate 1,2-dioxygenase subunit alpha: benA (LW136_09515); benzoate/toluate 1,2-dioxygenase subunit beta: benB (LW136_09520); benzoate/toluate 1,2-dioxygenase reductase component: LW136_09525.
Step 2: (1R,6S)-1,6-Dihydroxycyclohexa-2,4-diene-1-carboxylate <=> Catechol. (1R,6S)-1,6-Dihydroxycyclohexa-2,4-diene-1-carboxylate + NAD+ <=> Catechol + NADH + CO2 + H+ (R00813, EC 1.3.1.25). Catalysed by dihydroxycyclohexadiene carboxylate dehydrogenase: LW136_09530.
Step 3: New starting compound: Toluate <=> cis-1,2-Dihydroxy-4-methylcyclohexa-3,5-diene-1-carboxylate. Toluate + Oxygen + NADH + H+ <=> cis-1,2-Dihydroxy-4-methylcyclohexa-3,5-diene-1-carboxylate + NAD+ (R05290, EC 1.14.12.-). Catalysed by benzoate/toluate 1,2-dioxygenase subunit alpha: benA; benzoate/toluate 1,2-dioxygenase subunit beta: benB; benzoate/toluate 1,2-dioxygenase reductase component: LW136_09525.
Step 4: cis-1,2-Dihydroxy-4-methylcyclohexa-3,5-diene-1-carboxylate <=> 4-Methylcatechol. cis-1,2-Dihydroxy-4-methylcyclohexa-3,5-diene-1-carboxylate + NAD+ <=> 4-Methylcatechol + CO2 + NADH + H+ (R05292, EC 1.3.1.67). Catalysed by dihydroxycyclohexadiene carboxylate dehydrogenase: LW136_09530.
Step 5: New starting compound: o-Toluate <=> 1,2-Dihydroxy-6-methylcyclohexa-3,5-dienecarboxylate. o-Toluate + Oxygen + NADH + H+ <=> 1,2-Dihydroxy-6-methylcyclohexa-3,5-dienecarboxylate + NAD+ (R05428, EC 1.14.12.-). Catalysed by benzoate/toluate 1,2-dioxygenase subunit alpha: benA; benzoate/toluate 1,2-dioxygenase subunit beta: benB; benzoate/toluate 1,2-dioxygenase reductase component: LW136_09525.
Step 6: 1,2-Dihydroxy-6-methylcyclohexa-3,5-dienecarboxylate <=> 2,3-Dihydroxytoluene. 1,2-Dihydroxy-6-methylcyclohexa-3,5-dienecarboxylate + NAD+ <=> 2,3-Dihydroxytoluene + NADH + CO2 + H+ (R05314, EC 1.3.1.68). Catalysed by dihydroxycyclohexadiene carboxylate dehydrogenase: LW136_09530.
Step 7: New starting compound: m-Methylbenzoate <=> 1,6-Dihydroxy-5-methylcyclohexa-2,4-dienecarboxylate. m-Methylbenzoate + NADH + Oxygen + H+ <=> 1,6-Dihydroxy-5-methylcyclohexa-2,4-dienecarboxylate + NAD+ (R05665, EC 1.14.12.-). Catalysed by benzoate/toluate 1,2-dioxygenase subunit alpha: benA; benzoate/toluate 1,2-dioxygenase subunit beta: benB; benzoate/toluate 1,2-dioxygenase reductase component: LW136_09525.
Step 8: 1,6-Dihydroxy-5-methylcyclohexa-2,4-dienecarboxylate <=> 2,3-Dihydroxytoluene. 1,6-Dihydroxy-5-methylcyclohexa-2,4-dienecarboxylate + NAD+ <=> 2,3-Dihydroxytoluene + CO2 + NADH + H+ (R05309, EC 1.3.1.-). Catalysed by dihydroxycyclohexadiene carboxylate dehydrogenase: LW136_09530.

Siroheme biosynthesis, glutamyl-tRNA => siroheme (module M00846, complete in this genome):
Step 1: L-Glutamyl-tRNA(Glu) <=> (S)-4-Amino-5-oxopentanoate. Reaction R04109 (hemA), as in step 2 of module M00121.
Step 2: (S)-4-Amino-5-oxopentanoate <=> 5-Aminolevulinate. Reaction R02272 (hemL), as in step 3 of module M00121.
